cyanide degradation in an organism or community that the file does not name
Subsystem of SRR22360832_bin.28 (ParkinsonLab/Chicken_microbiome), a genome-scale metabolic model of an organism or community that the file does not name. It holds 3 reactions and 1 gene.

- HCN + Cysteine ⇌ H+ + H2S + L-3-Cyanoalanine in the cytosol. Cysteine hydrogen-sulfide-lyase (adding HCN) (EC 4.4.1.9), encoded by k141_40778_31811_32737.
- L-Cysteine + HCN → H+ + H2S + L-3-Cyanoalanine in the cytosol. L-cysteine hydrogen-sulfide-lyase (adding HCN) (EC 4.4.1.9), encoded by k141_40778_31811_32737.
- HCN + D-Cysteine → H+ + H2S + L-3-Cyanoalanine in the cytosol. Cysteine hydrogen-sulfide-lyase (adding HCN) (EC 4.4.1.9), encoded by k141_40778_31811_32737.